A KEGG organism pathway
Organism: Mesorhizobium sp. AaZ16 (Prokaryotes > Bacteria > Alphaproteobacteria > Mesorhizobium)
Genes are placed on KEGG's reference pathway by orthology. The organism may not use every step.

Genes
* ACG873_18715: CaiB/BaiF CoA transferase family protein [K01796; EC 5.1.99.4]
* ACG873_03380: class I adenylate-forming enzyme family protein [K01897; EC 6.2.1.3]
* ACG873_19675: AMP-binding protein [K01897; EC 6.2.1.3]
* ACG873_29410: long-chain fatty acid--CoA ligase [K01897; EC 6.2.1.3]
* nudC (ACG873_28535): (GenBank) NAD(+) diphosphatase [K03426; EC 3.6.1.22]
* ACG873_00695: pyridoxal-phosphate-dependent aminotransferase family protein [K00830; EC 2.6.1.44, 2.6.1.45, 2.6.1.51]
* ACG873_12615: NADP-dependent isocitrate dehydrogenase [K00031; EC 1.1.1.42]
* ACG873_04330: hydroxymethylglutaryl-CoA lyase [K01640; EC 4.1.3.4]
* ACG873_05765: superoxide dismutase [K04564; EC 1.15.1.1]
* ACG873_16380: Fe-Mn family superoxide dismutase [K04564; EC 1.15.1.1]

This pathway is Peroxisome - Mesorhizobium sp. AaZ16.
KEGG pathway meaa04146
Class: Cellular Processes > Transport and catabolism
